De Novo Triacylglycerol Biosynthesis TG(18:1(9Z)/16:0/24:1(15Z)) (SMP0171305)

Organism: Rattus norvegicus
Category: Metabolite Pathway / Metabolic
Propagated by homology from SMP0022172

Description
A triglyceride (TG, triacylglycerol, TAG, or triacylglyceride) is an ester derived from glycerol and three fatty acids. Triglycerides are the main constituents of body fat in humans and other animals, as well as vegetable fat. They are also present in the blood to enable the bidirectional transference of adipose fat and blood glucose from the liver, and are a major component of human skin oils. (Wikipedia) De novo biosynthesis of triglycerides is also known as the phosphatidic acid pathway, and it is mainly associated with the liver and adipose tissue. All membrane-localized enzymes are coloured dark green in the image. First, dihydroxyacetone phosphate (or glycerone phosphate) from glycolysis is used by the cytosolic enzyme glycerol-3-phosphate dehydrogenase [NAD(+)] to synthesize sn-glycerol 3-phosphate. Second, the mitochondrial outer membrane enzyme glycerol-3-phosphate acyltransferase esterifies an acyl-group to the sn-1 position of sn-glycerol 3-phosphate to form 1-acyl-sn-glycerol 3-phosphate (lysophosphatidic acid or LPA). The next three steps are localized to the endoplasmic reticulum membrane. The enzyme 1-acyl-sn-glycerol-3-phosphate acyltransferase converts LPA into phosphatidic acid (1,2-diacyl-sn-glycerol 3-phosphate) by esterifying an acyl-group to the sn-2 position of the glycerol backbone. Next, magnesium-dependent phosphatidate phosphatase catalyzes the conversion of phosphatidic acid into diacylglycerol. Last, the enzyme diacylglycerol O-acyltransferase synthesizes triacylglycerol from diacylglycerol and a fatty acyl-CoA.

Reactions among these elements
1. PA(18:1(9Z)/16:0) + Water => DG(18:1(9Z)/16:0/0:0) + Phosphate; catalysed by Phosphatidate phosphatase
2. DG(18:1(9Z)/16:0/0:0) + Nervonoyl-CoA => TG(18:1(9Z)/16:0/24:1(15Z)) + Coenzyme A; catalysed by Diacylglycerol O-acyltransferase
3. Dihydroxyacetone phosphate + NADH => Glycerol 3-phosphate + NAD; catalysed by Glycerol-3-phosphate dehydrogenase [NAD(+)], cytoplasmic
4. Oleoyl-CoA + Glycerol 3-phosphate => Coenzyme A + LysoPA(18:1(9Z)/0:0); catalysed by Glycerol-3-phosphate acyltransferase (Gpat2), glycerol-3-phosphate acyltransferase

Proteins
Glycerol-3-phosphate dehydrogenase [NAD(+)], cytoplasmic (Gpd1, Q5I0F4)

Metabolites
Coenzyme A; DG(18:1(9Z)/16:0/0:0); Dihydroxyacetone phosphate; Glycerol 3-phosphate; Hydrogen Ion; LysoPA(18:1(9Z)/0:0); NAD; NADH; Nervonoyl-CoA; Oleoyl-CoA; PA(18:1(9Z)/16:0); Phosphate; TG(18:1(9Z)/16:0/24:1(15Z)); Water

References
PMID 15057822, PMID 22673903